SRR22360821_bin.11 (ParkinsonLab/Chicken_microbiome): L-cysteine biosynthesis III (from L-homocysteine)
Organism: an organism or community that the file does not name
6 reactions and 2 genes.

1. L-cystathionine cysteine-lyase (deaminating; 2-oxobutanoate-forming), EC 4.4.1.1, 4.2.1.15
   H2O + Cystathionine => NH3 + 2-Oxobutyrate + L-Cysteine  (cytosol)
   Genes: k141_112653_1644_2903

2. L-Cysteine hydrogen-sulfide-lyase (deaminating; pyruvate-forming), EC 4.4.1.1, 4.2.1.15
   H2O + L-Cysteine => H+ + NH3 + Pyruvate + H2S  (cytosol)
   Genes: k141_112653_1644_2903

3. L-Cystine L-Cysteine-lyase (deaminating), EC 4.4.1.1, 4.2.1.15
   H2O + L-Cystine <=> NH3 + Pyruvate + Thiocysteine  (cytosol)
   Genes: k141_112653_1644_2903

4. Selenomethionine methanethiol-lyase (deaminating), EC 4.4.1.11
   H2O + Selenomethionine <=> NH3 + 2-Oxobutyrate + Methaneselenol  (cytosol)
   Genes: k141_112653_1653_2894

5. Selenocystathionine Lysteine-lyase (deaminating), EC 4.4.1.1, 4.2.1.15
   H2O + Selenocystathionine <=> NH3 + 2-Oxobutyrate + Selenocysteine  (cytosol)
   Genes: k141_112653_1644_2903

6. 2-Aminobut-2-enoate aminohydrolase (spontaneous), EC 4.4.1.11
   H2O + 2-Aminobut-2-enoate => NH3 + 2-Oxobutyrate  (cytosol)
   Genes: k141_112653_1653_2894